Chloroalkane and chloroalkene degradation in Blautia sp. N6H1-15 (metagenomic species pangenome msp_0268)
Subsystem of Gut microbiome atlas model msp_0268, a genome-scale metabolic model of Blautia sp. N6H1-15 (metagenomic species pangenome msp_0268). It holds 8 reactions.
The model file names no subsystems; reactions are grouped by the subsystem or pathway that their identifiers have in BiGG, VMH, KEGG or MetaCyc, so a group may be only a fragment of its pathway.

1. 1,2-Dichloroethane halidohydrolase (rxn03596), EC 3.8.1.5
   H2O + Dutch liquid ⇌ H+ + Cl- + 2-Chloroethanol  (cytosol)

2. trans-1,3-Dichloropropene chlorohydrolase (rxn03668), EC 3.8.1.5
   H2O + trans-1,3-Dichloropropene ⇌ H+ + Cl- + trans-3-Chloro-2-propene-1-ol  (cytosol)

3. cis-1,3-Dichloropropene chlorohydrolase (rxn03669), EC 3.8.1.5
   H2O + cis-1,3-Dichloropropene ⇌ H+ + Cl- + cis-3-Chloro-2-propene-1-ol  (cytosol)

4. cis-3-Chloro-2-propene-1-ol:NAD+ oxidoreductase (rxn14089), EC 1.1.1.1
   NAD + cis-3-Chloro-2-propene-1-ol ⇌ NADH + H+ + cis-3-Chloroallyl aldehyde  (cytosol)

5. rxn06890, EC 1.2.1.3
   H2O + cis-3-Chloroallyl aldehyde → 3 H+ + cis-3-Chloroacrylic acid  (cytosol)

6. trans-3-Chloro-2-propene-1-ol:NAD+ oxidoreductase (rxn14054), EC 1.1.1.1
   NAD + trans-3-Chloro-2-propene-1-ol ⇌ NADH + H+ + 3-Chloroallyl aldehyde  (cytosol)

7. rxn03552, EC 1.2.1.3
   H2O + 3-Chloroallyl aldehyde → 3 H+ + trans-3-Chloroacrylic acid  (cytosol)

8. Chloroacetaldehyde:NAD+ oxidoreductase (rxn03598), EC 1.2.1.3
   H2O + NAD + 2-Chloroethanal → NADH + 2 H+ + Chloroacetic acid  (cytosol)